Path2Models BMID000000140915: Pantothenate and CoA biosynthesis
Organism: Bacillus coagulans (strain 2-6)
20 reactions and 32 genes.
The model assigns no subsystems; reactions are grouped by the KEGG pathway of their KEGG reaction, so a group may be only a fragment of its pathway. Arrows are two-way because the pipeline did not curate directions.

1. pyruvate:pyruvate acetaldehydetransferase (decarboxylating) (MNXR392_i), EC 2.2.1.6, 4.1.3.18
   H(+) + 2 pyruvate ⇌ CO(2) + 2-acetyllactate  (intracellular)
   Genes: BCO26_2303 or BCO26_2366 or BCO26_2367 or MetaCyc_GHC1_2368_MONOMER or MetaCyc_GHC1_2431_MONOMER

2. 2,3-Dihydroxy-3-methylbutanoate:NADP+ oxidoreductase (isomerizing) (MNXR3145_i), EC 1.1.1.86
   H(+) + 2-acetyllactate + NADPH ⇌ NADP(+) + 2,3-dihydroxy-3-methylbutanoate  (intracellular)
   Genes: BCO26_2365 or MetaCyc_GHC1_2430_MONOMER

3. 2,3-Dihydroxy-3-methylbutanoate hydro-lyase (MNXR1535_i), EC 4.2.1.9
   2,3-dihydroxy-3-methylbutanoate ⇌ H2O + 3-methyl-2-oxobutanoate  (intracellular)
   Genes: BCO26_2368 or MetaCyc_GHC1_2433_MONOMER

4. L-Valine:2-oxoglutarate aminotransferase (MNXR32586_i), EC 2.6.1.42, 2.6.1.6
   3-methyl-2-oxobutanoate + L-glutamate ⇌ L-valine zwitterion + 2-oxoglutarate  (intracellular)
   Genes: BCO26_2887 or BCO26_1641 or MetaCyc_GHC1_2962_MONOMER

5. 5,10-Methylenetetrahydrofolate:3-methyl-2-oxobutanoate hydroxymethyltransferase (MNXR3626_i), EC 2.1.2.11
   (6R)-5,10-methylenetetrahydrofolate + H2O + 3-methyl-2-oxobutanoate ⇌ (6S)-5,6,7,8-tetrahydrofolate + 2-dehydropantoate  (intracellular)
   Genes: BCO26_1530 or MetaCyc_GHC1_1552_MONOMER

6. (R)-Pantoate:NADP+ 2-oxidoreductase (MNXR1788_i), EC 1.1.1.169
   H(+) + NADPH + 2-dehydropantoate ⇌ NADP(+) + (R)-pantoate  (intracellular)
   Genes: BCO26_1007 or BCO26_1941 or MetaCyc_GHC1_1028_MONOMER or MetaCyc_GHC1_1964_MONOMER

7. (R)-Pantoate:beta-alanine ligase (AMP-forming) (MNXR4088_i), EC 6.3.2.1
   H(+) + diphosphate(3-) + AMP + (R)-pantothenate ⇌ beta-alanine zwitterion + ATP + (R)-pantoate  (intracellular)
   Genes: BCO26_1529 or MetaCyc_GHC1_1551_MONOMER

8. L-aspartate 1-carboxy-lyase (beta-alanine-forming) (MNXR855_i), EC 4.1.1.11, 4.1.1.15
   H(+) + L-aspartate(1-) ⇌ CO(2) + beta-alanine zwitterion  (intracellular)
   Genes: BCO26_1528 or MetaCyc_GHC1_1550_MONOMER

9. Pantothenate amidohydrolase (MNXR6078_i), EC 3.5.1.22
   H2O + (R)-pantothenate ⇌ beta-alanine zwitterion + (R)-pantoate  (intracellular)
   Genes: BCO26_1529

10. N-[(R)-4'-Phosphopantothenoyl]-L-cysteine carboxy-lyase (MNXR4382_i), EC 4.1.1.36
   H(+) + N-[(R)-4-phosphonatopantothenoyl]-L-cysteinate ⇌ CO(2) + D-pantetheine 4'-phosphate  (intracellular)
   Genes: BCO26_1078 or MetaCyc_GHC1_1099_MONOMER

11. ATP:pantothenate 4'-phosphotransferase (MNXR5843_i), EC 2.7.1.33, 2.7.1.34
   H(+) + D-pantetheine 4'-phosphate + ADP ⇌ pantetheine + ATP  (intracellular)
   Genes: BCO26_0059

12. ATP:pantetheine-4'-phosphate adenylyltransferase (MNXR4514_i), EC 2.7.7.3
   H(+) + ATP + D-pantetheine 4'-phosphate ⇌ diphosphate(3-) + 3'-dephospho-CoA(2-)  (intracellular)
   Genes: BCO26_0998 or MetaCyc_GHC1_1019_MONOMER

13. ATP:dephospho-CoA 3'-phosphotransferase (MNXR1772_i), EC 2.7.1.24
   H(+) + CoA + ADP ⇌ ATP + 3'-dephospho-CoA(2-)  (intracellular)
   Genes: BCO26_1957 or MetaCyc_GHC1_1980_MONOMER

14. Dephospho-CoA nucleotidohydrolase (MNXR1773_i), EC 3.6.1.9
   H2O + 3'-dephospho-CoA(2-) ⇌ 2 H(+) + AMP + D-pantetheine 4'-phosphate  (intracellular)
   Genes: BCO26_0998

15. [Acyl-carrier-protein] 4'-pantetheine-phosphohydrolase (MNXR35616_i), EC 3.1.4.14
   H2O + holo-[acyl-carrier protein] ⇌ apo-[acyl-carrier protein] + D-pantetheine 4'-phosphate  (intracellular)

16. CoA:apo-[acyl-carrier-protein] pantetheinephosphotransferase (MNXR35618_i), EC 2.7.8.-, 2.7.8.7
   CoA + apo-[acyl-carrier protein] ⇌ adenosine 3',5'-bisphosphate + holo-[acyl-carrier protein]  (intracellular)
   Genes: BCO26_2753 or MetaCyc_GHC1_2828_MONOMER

17. (R)-4'-Phosphopantothenate:L-cysteine ligase (MNXR4401_i), EC 6.3.2.5
   H(+) + diphosphate(3-) + AMP + N-[(R)-4-phosphonatopantothenoyl]-L-cysteinate ⇌ ATP + (R)-4'-phosphopantothenate + L-cysteine zwitterion  (intracellular)
   Genes: BCO26_1078

18. (R)-4'-Phosphopantothenate:L-cysteine ligase (MNXR4400_i), EC 6.3.2.5
   (R)-4'-phosphopantothenate + L-cysteine zwitterion + CTP(3-) ⇌ H(+) + diphosphate(3-) + CMP + N-[(R)-4-phosphonatopantothenoyl]-L-cysteinate  (intracellular)
   Genes: BCO26_1078 or MetaCyc_GHC1_1099_MONOMER

19. ATP:pantothenate 4'-phosphotransferase (MNXR15661_i), EC 2.7.1.33
   H(+) + N-[(R)-4-phosphonatopantothenoyl]-L-cysteinate + ADP ⇌ ATP + N-[(R)-pantothenoyl]-L-cysteinate  (intracellular)
   Genes: BCO26_0059

20. ATP:pantothenate 4'-phosphotransferase (MNXR4362_i), EC 2.7.1.33
   H(+) + (R)-4'-phosphopantothenate + ADP ⇌ ATP + (R)-pantothenate  (intracellular)
   Genes: BCO26_0059 or MetaCyc_GHC1_63_MONOMER

Genes: BCO26_2887, BCO26_1641, MetaCyc_GHC1_2962_MONOMER, BCO26_2368, MetaCyc_GHC1_2433_MONOMER, BCO26_2303, BCO26_2366, BCO26_2367, MetaCyc_GHC1_2368_MONOMER, MetaCyc_GHC1_2431_MONOMER, BCO26_1529, MetaCyc_GHC1_1551_MONOMER, BCO26_1528, MetaCyc_GHC1_1550_MONOMER, BCO26_1957, MetaCyc_GHC1_1980_MONOMER, BCO26_2753, MetaCyc_GHC1_2828_MONOMER, BCO26_0059, BCO26_1078, MetaCyc_GHC1_1099_MONOMER, MetaCyc_GHC1_63_MONOMER, BCO26_1007, BCO26_1941, MetaCyc_GHC1_1028_MONOMER, MetaCyc_GHC1_1964_MONOMER, BCO26_1530, MetaCyc_GHC1_1552_MONOMER, BCO26_2365, MetaCyc_GHC1_2430_MONOMER, BCO26_0998, MetaCyc_GHC1_1019_MONOMER